Heme synthesis in Bacillus atrophaeus BACI051 N
Subsystem of AGORA2 Bacillus atrophaeus BACI051 N, a genome-scale metabolic model of Bacillus atrophaeus BACI051 N, version 2.01. It holds 10 reactions and 15 genes.

- L-Glutamate 1-semialdehyde <=> 5-Amino-4-oxopentanoate in the cytosol. glutamate-1-semialdehyde aminotransferase (EC 5.4.3.8), encoded by BAC51N_RS00550 or BAC51N_RS06350.
- 2 5-Amino-4-oxopentanoate => 2 H2O + H+ + Porphobilinogen in the cytosol. Porphobilinogen Synthase (EC 4.2.1.24), encoded by BAC51N_RS06345.
- H2O + 4 Porphobilinogen => Hydroxymethylbilane + 4 Ammonium in the cytosol. Hydroxymethylbilane Synthase (EC 2.5.1.61, 4.3.1.8), encoded by BAC51N_RS06335.
- Hydroxymethylbilane => H2O + Uroporphyrinogen III in the cytosol. Uroporphyrinogen-Iii Synthase (EC 4.2.1.75), encoded by (BAC51N_RS08930 or WP_003327493.1 or BAC51N_RS06340) or (BAC51N_RS10795 or WP_003325495.1).
- 4 H+ + Uroporphyrinogen III => 4 CO2 + Coproporphyrinogen III in the cytosol. Uroporphyrinogen Decarboxylase (Uroporphyrinogen Iii) (EC 4.1.1.37), encoded by BAC51N_RS10340.
- Coproporphyrinogen III + 2 H+ + O2 => 2 CO2 + 2 H2O + Protoporphyrinogen IX in the cytosol. Coproporphyrinogen Oxidase (O2 Required) (EC 1.3.3.3), encoded by BAC51N_RS15825.
- 3 O2 + 2 Protoporphyrinogen IX => 6 H2O + 2 Protoporphyrin in the cytosol. protoporphyrin hydrolase (EC 1.3.3.4), encoded by BAC51N_RS10330.
- Fe2+ + Protoporphyrin => 2 H+ + Protoheme in the cytosol. Ferrochelatase, Cytosol, encoded by BAC51N_RS10335.
- Farnesyl diphosphate + H2O + Protoheme => Heme O + Diphosphate in the cytosol. Heme O synthase (EC 2.5.1.-), encoded by BAC51N_RS02860 or BAC51N_RS16840.
- UroporphyrinogenI + 4 H+ => 4 CO2 + Coproporphyrinogen I in the cytosol. uroporphyrinogen decarboxylase (uroporphyrinogen I) (EC 4.1.1.37), encoded by BAC51N_RS10340.

Genes: BAC51N_RS15825, BAC51N_RS10335, BAC51N_RS00550, BAC51N_RS06350, BAC51N_RS02860, BAC51N_RS16840, BAC51N_RS06335, BAC51N_RS06345, BAC51N_RS10330, BAC51N_RS08930, WP_003327493.1, BAC51N_RS06340, BAC51N_RS10795, WP_003325495.1, BAC51N_RS10340